AGORA2 Fusobacterium necrophorum subsp funduliforme 1 1 36S: Fatty acid oxidation
Organism: Fusobacterium necrophorum subsp funduliforme 1 1 36S
9 reactions and 5 genes.

- Acetyl-CoA + Butanoyl-CoA <=> 3-Oxohexanoyl-CoA + CoA in the cytosol. acetyl-CoA C-acyltransferase (butanoyl-CoA) (r) (EC 2.3.1.16), encoded by Fusobacterium_necrophorum_subsp_funduliforme_1_1_36S__.RAST.CDS.1185 or Fusobacterium_necrophorum_subsp_funduliforme_1_1_36S__.RAST.CDS.1185.
- Acetyl-CoA + Hexanoyl-CoA (n-C6:0CoA) <=> 3-Oxooctanoyl-CoA + CoA in the cytosol. acetyl-CoA C-acyltransferase (hexanoyl-CoA) (r) (EC 2.3.1.16), encoded by Fusobacterium_necrophorum_subsp_funduliforme_1_1_36S__.RAST.CDS.1185.
- Acetyl-CoA + Octanoyl-CoA (n-C8:0CoA) <=> 3-Oxodecanoyl-CoA + CoA in the cytosol. acetyl-CoA C-acyltransferase (octanoyl-CoA) (r) (EC 2.3.1.16), encoded by Fusobacterium_necrophorum_subsp_funduliforme_1_1_36S__.RAST.CDS.1185.
- Acetyl-CoA + Decanoyl-CoA (n-C10:0CoA) <=> 3-Oxododecanoyl-CoA + CoA in the cytosol. acetyl-CoA C-acyltransferase (decanoyl-CoA) (r) (EC 2.3.1.16), encoded by Fusobacterium_necrophorum_subsp_funduliforme_1_1_36S__.RAST.CDS.1185.
- Acetyl-CoA + Dodecanoyl-CoA (n-C12:0CoA) <=> 3-Oxotetradecanoyl-CoA + CoA in the cytosol. acetyl-CoA C-acyltransferase (dodecanoyl-CoA) (r) (EC 2.3.1.16), encoded by Fusobacterium_necrophorum_subsp_funduliforme_1_1_36S__.RAST.CDS.1185.
- Acetyl-CoA + Tetradecanoyl-CoA (n-C14:0CoA) <=> 3-oxopalmitoyl-CoA(4-) + CoA in the cytosol. acetyl-CoA C-acyltransferase (tetradecanoyl-CoA) (r) (EC 2.3.1.16), encoded by Fusobacterium_necrophorum_subsp_funduliforme_1_1_36S__.RAST.CDS.1185.
- Acetyl-CoA + ATP + Bicarbonate => ADP + H+ + Malonyl-CoA + phosphate in the cytosol. Acetyl Coenzyme A Carboxylase (EC 6.4.1.2), encoded by Fusobacterium_necrophorum_subsp_funduliforme_1_1_36S__.RAST.CDS.1042.
- acyl carrier protein + Malonyl-CoA <=> CoA + Malonyl-[acyl-carrier protein] in the cytosol. Malonyl Coenzyme A-Acp Transacylase (EC 2.3.1.85), encoded by Fusobacterium_necrophorum_subsp_funduliforme_1_1_36S__.RAST.CDS.676.
- acyl carrier protein + Acetyl-CoA <=> Acetyl-ACP + CoA in the cytosol. Acetyl Coenzyme A Acp Transacylase (EC 2.3.1.38), encoded by Fusobacterium_necrophorum_subsp_funduliforme_1_1_36S__.RAST.CDS.678 and Fusobacterium_necrophorum_subsp_funduliforme_1_1_36S__.RAST.CDS.675.